GDP-glucose biosynthesis in an organism or community that the file does not name
Subsystem of Fischerella-sp-NIES-3754 (paromita98/RECONSTRUCTION-OF-GENOME-SCALE-METABOLIC-MODEL), a genome-scale metabolic model of an organism or community that the file does not name. It holds 8 reactions.

1. ATP:D-glucose 6-phosphotransferase (rxn00216_c0), EC 2.7.1.1, 2.7.1.2
   D-Glucose + ATP -> H+ + ADP + D-glucose-6-phosphate  (cytosol)

2. alpha-D-Glucose 1-phosphate 1,6-phosphomutase (rxn00704_c0), EC 5.4.2.2, 2.7.5.1
   Glucose-1-phosphate <-> D-glucose-6-phosphate  (cytosol)

3. D-Ribose 1,5-phosphomutase (rxn00778_c0), EC 5.4.2.2, 2.7.5.1
   Ribose 1-phosphate <-> ribose-5-phosphate  (cytosol)

4. ATP:beta-D-glucose 6-phosphotransferase (rxn01169_c0), EC 2.7.1.1, 2.7.1.2
   ATP + beta-D-Glucose -> H+ + ADP + beta-D-Glucose 6-phosphate  (cytosol)

5. alpha-D-glucose 1,6-phosphomutase (rxn12204_c0), EC 5.4.2.2, 2.7.5.1
   Glucose-1-phosphate <-> beta-D-Glucose 6-phosphate  (cytosol)

6. alpha-D-Hexose 1-phosphate 1,6-phosphomutase (rxn02379_c0), EC 5.4.2.2, 2.7.5.1
   alpha-D-Hexose 1-phosphate <-> alpha-D-Hexose 6-phosphate  (cytosol)

7. D-Ribose 1,5-phosphomutase (rxn15115_c0), EC 5.4.2.2, 2.7.5.1
   Ribose 1-phosphate <-> alpha-D-Ribose 5-phosphate  (cytosol)

8. ATP:alpha-D-glucose 6-phosphotransferase (rxn15249_c0), EC 2.7.1.1, 2.7.1.2
   ATP + ALPHA-D-GLUCOSE -> H+ + ADP + 6-O-phosphonato-alpha-D-glucopyranose  (cytosol)